# Cationic antimicrobial peptide (CAMP) resistance - Xanthomonas citri pv. citri mf20
KEGG pathway xcf01503
Organism: Xanthomonas citri pv. citri mf20 (Prokaryotes > Bacteria > other Gammaproteobacteria > Xanthomonas)
Projected from a reference pathway through KEGG orthologs, so not all of it need apply to this organism.
Class: Human Diseases > Drug resistance: antimicrobial

[Interactions and regulation (reference wiring, genes placed by orthology)]
C18G peptide activates J172_04192 [phoQ].
J172_04192 [phoQ] activates J172_04193 [phoP].
J172_03018 [acrA] group (J172_03018 [acrA], J172_02664 [acrA], J172_03502 [acrA], J172_02214 [acrA]) binds J172_02665 [acrB]/J172_03501 [acrB]/J172_03017 [acrB].
The complex of J172_03018 [acrA] group + J172_02665 [acrB]/J172_03501 [acrB]/J172_03017 [acrB] binds J172_03639 [tolC].
J172_01546 [lpxA] activates KDO2-lipid A.

[Genes]
J172_04192: Signal transduction histidine kinase [K07637; EC 2.7.13.3]
J172_04193: Response regulators consisting of a CheY-like receiver domain and a winged-helix DNA-binding domain [K07660]
J172_01350: putative membrane-associated, metal-dependent hydrolase [K03760; EC 2.7.8.43]
J172_01926: N-acetylmuramoyl-L-alanine amidase [K01448; EC 3.5.1.28]
J172_02569: N-acetylmuramoyl-L-alanine amidase [K01448; EC 3.5.1.28]
J172_01456: periplasmic serine protease, Do/DeqQ family [K04771; EC 3.4.21.107]
J172_00835: Thiol:disulfide interchange protein DsbA [K03673; EC 1.8.4.15]
J172_00836: Thiol:disulfide interchange protein DsbA [K03673; EC 1.8.4.15]
J172_03018: RND family efflux transporter, MFP subunit [K03585]
J172_02664: RND family efflux transporter, MFP subunit [K03585]
J172_03502: RND family efflux transporter, MFP subunit [K03585]
J172_02214: RND family efflux transporter, MFP subunit [K03585]
J172_02665: The (Largely Gram-negative Bacterial) Hydrophobe/Amphiphile Efflux-1 (HAE1) Family [K18138]
J172_03501: Cation/multidrug efflux pump [K18138]
J172_03017: The (Largely Gram-negative Bacterial) Hydrophobe/Amphiphile Efflux-1 (HAE1) Family [K18138]
J172_03639: type I secretion outer membrane protein, TolC family [K12340]
J172_01546: acyl-[acyl-carrier-protein]--UDP-N-acetylglucosamine O-acyltransferase [K00677; EC 2.3.1.129]
J172_01506: hypothetical protein [K14205; EC 2.3.2.3]
